Phenylpropanoid biosynthesis in Pseudomonas mendocina (strain NK-01)
Subsystem of Path2Models BMID000000140956, a genome-scale metabolic model of Pseudomonas mendocina (strain NK-01). It holds 4 reactions and 2 genes.
The model assigns no subsystems; reactions are grouped by the KEGG pathway of their KEGG reaction, so a group may be only a fragment of its pathway. Arrows are two-way because the pipeline did not curate directions.

reaction | equation | compartment | EC | gene rule | PMID
Donor:hydrogen-peroxide oxidoreductase | 4-hydroxycinnamyl alcohol ⇌ p-hydroxyphenyl lignin | intracellular | 1.11.1.21, 1.11.1.7 | MDS_4266 | -
Donor:hydrogen-peroxide oxidoreductase | coniferol ⇌ guaiacyl lignin | intracellular | 1.11.1.21, 1.11.1.7 | MDS_4266 | -
Donor:hydrogen-peroxide oxidoreductase | sinapyl alcohol ⇌ syringal lignin | intracellular | 1.11.1.21, 1.11.1.7 | MDS_4266 | -
beta-D-Glucosyl-2-coumarinate glucohydrolase | H2O + cis-beta-D-glucosyl-2-hydroxycinnamate ⇌ cis-2-coumarate + D-glucopyranose | intracellular | 3.2.1.21 | MDS_3536 | -